L-methionine biosynthesis I in an organism or community that the file does not name
Subsystem of GCA_900106755.1 (dienerlab/2026_strain_course), a genome-scale metabolic model of an organism or community that the file does not name. It holds 20 reactions and 8 genes.

reaction | equation | compartment | EC | gene rule | PMID
rxn01304_c0: Succinyl-CoA:L-homoserine O-succinyltransferase | Succinyl-CoA + L-Homoserine => CoA + O-Succinyl-L-homoserine | cytosol | 2.3.1.46 | FNNN01000024_1_74 | -
rxn01816_c0: O-Succinyl-L-homoserine succinate-lyase (adding cysteine) | H+ + Succinate + Cystathionine <=> L-Cysteine + O-Succinyl-L-homoserine | cytosol | 2.5.1.48 | FNNN01000002_1_323 or FNNN01000024_1_49 | -
rxn00566_c0: L-Cysteine hydrogen-sulfide-lyase (deaminating; pyruvate-forming) | H2O + L-Cysteine => Pyruvate + H+ + NH3 + H2S | cytosol | 4.4.1.1, 4.4.1.28 | FNNN01000001_1_74 or FNNN01000002_1_323 or FNNN01000013_1_87 or FNNN01000015_1_126 or FNNN01000024_1_49 or FNNN01000026_1_19 | -
rxn01735_c0: L-Cystine L-Cysteine-lyase (deaminating) | H2O + L-Cystine <=> Pyruvate + NH3 + Thiocysteine | cytosol | 4.4.1.1, 4.4.1.28 | FNNN01000001_1_74 or FNNN01000002_1_323 or FNNN01000013_1_87 or FNNN01000015_1_126 or FNNN01000024_1_49 or FNNN01000026_1_19 | -
rxn05957_c0: O4-succinyl-L-homoserine:hydrogen sulfide S-(3-amino-3-carboxypropyl)transferase | H2S + O-Succinyl-L-homoserine <=> Homocysteine + Succinate | cytosol | 2.5.1.48 | FNNN01000002_1_323 or FNNN01000024_1_49 | -
rxn03383_c0: O4-succinyl-L-homoserine:L-selenocysteine Se-(3-amino-3-carboxypropyl)transferase | Selenocysteine + O-Succinylhomoserine <=> H+ + Succinate + Selenocystathionine | cytosol | 2.5.1.48 | FNNN01000002_1_323 or FNNN01000024_1_49 | -
rxn15395_c0: O-Succinyl-L-homoserine succinate-lyase (adding cysteine) | L-Cysteine + O-Succinyl-L-homoserine <=> H+ + Succinate + (2R)-2-azaniumyl-4-{[(2R)-2-azaniumyl-2-carboxylatoethyl]sulfanyl}butanoate | cytosol | 2.5.1.48 | FNNN01000002_1_323 or FNNN01000024_1_49 | -
rxn15166_c0: L-cystathionine L-homocysteine-lyase (deaminating; pyruvate-forming) | H2O + (2R)-2-azaniumyl-4-{[(2R)-2-azaniumyl-2-carboxylatoethyl]sulfanyl}butanoate => Pyruvate + NH3 + Homocysteine | cytosol | 4.4.1.13 | FNNN01000001_1_74 or FNNN01000002_1_323 or FNNN01000013_1_87 or FNNN01000024_1_49 | -
rxn00693_c0: 5-Methyltetrahydrofolate:L-homocysteine S-methyltransferase | Homocysteine + 5-Methyltetrahydrofolate => L-Methionine + Tetrahydrofolate | cytosol | 2.1.1.13 | FNNN01000006_1_74 | -
rxn03052_c0: 5-Methyltetrahydropteroyltri-L-glutamate:L-homocysteine S-methyltransferase | Homocysteine + 5-Methyltetrahydropteroyltri-L-glutamate => L-Methionine + Tetrahydropteroyltri-L-glutamate | cytosol | 2.1.1.14 | - | -
rxn16206_c0: 5-methyltetrahydropteroyltri-L-glutamate:L-selenohomocysteine Se-methyltransferase | 5-Methyltetrahydropteroyltri-L-glutamate + Selenohomocysteine <=> Tetrahydropteroyltri-L-glutamate + Selenomethionine | cytosol | 2.1.1.13 | FNNN01000006_1_74 | -
rxn03379_c0: Selenocystathionine L-homocysteine-lyase (deaminating) | H2O + Selenocystathionine => Pyruvate + NH3 + Selenohomocysteine | cytosol | 4.4.1.13 | FNNN01000001_1_74 or FNNN01000002_1_323 or FNNN01000013_1_87 or FNNN01000024_1_49 | -
rxn03382_c0: O-Acetylhomoserine succinate-lyase (adding cysteine) | Selenocysteine + O-Acetylhomoserine <=> H+ + Acetate + Selenocystathionine | cytosol | 2.5.1.48 | FNNN01000002_1_323 or FNNN01000024_1_49 | -
rxn02302_c0: O-Acetyl-L-homoserine succinate-lyase (adding cysteine) | O-Acetyl-L-homoserine + L-Cysteine <=> H+ + Acetate + Cystathionine | cytosol | 2.5.1.48 | FNNN01000002_1_323 or FNNN01000024_1_49 | -
rxn00950_c0: Cystathionine L-homocysteine-lyase (deaminating) | H2O + Cystathionine => Pyruvate + NH3 + Homocysteine | cytosol | 4.4.1.13 | FNNN01000001_1_74 or FNNN01000002_1_323 or FNNN01000013_1_87 or FNNN01000024_1_49 | -
rxn06820_c0: O-phosphorylhomoserine:selenocysteine Se-(3-amino-3-carboxypropyl)transferase | Selenocysteine + O-Phosphorylhomoserine <=> H+ + Phosphate + Selenocystathionine | cytosol | 2.5.1.48 | FNNN01000002_1_323 or FNNN01000024_1_49 | -
rxn09948_c0: O-succinylhomoserine lyase (methanethiol) | MTTL + O-Succinyl-L-homoserine => H+ + L-Methionine + Succinate | cytosol | 2.5.1.48 | FNNN01000002_1_323 or FNNN01000024_1_49 | -
rxn06282_c0: S-Alkyl-L-cysteine alkylthiol-lyase (deaminating) | H+ + H2O + S-Alkyl-L-cysteine => Pyruvate + NH3 + Alkyl thiol | cytosol | 4.4.1.13 | FNNN01000001_1_74 or FNNN01000002_1_323 or FNNN01000013_1_87 or FNNN01000024_1_49 | -
rxn06404_c0: RS-CH2-CH(NH3+)COO- thiol-lyase (deaminating) | H+ + H2O + S-Aryl-L-cysteine => Pyruvate + NH3 + RSH | cytosol | 4.4.1.13 | FNNN01000001_1_74 or FNNN01000002_1_323 or FNNN01000013_1_87 or FNNN01000024_1_49 | -
rxn15500_c0: O-phosphorylhomoserine:selenocysteine Se-(3-amino-3-carboxypropyl)transferase | O-Phospho-L-homoserine + Selenocysteine => Phosphate + Selenocystathionine | cytosol | 2.5.1.48 | FNNN01000002_1_323 or FNNN01000024_1_49 | -